One subsystem of KBase model GCF_000025345.1, a genome-scale metabolic model of Geodermatophilus obscurus DSM 43160: 9 reactions and 6 genes.
The model file names no subsystems; reactions are grouped by the subsystem or pathway that their identifiers have in BiGG, VMH, KEGG or MetaCyc, so a group may be only a fragment of its pathway.

1. D-ribulose 5-phosphate formate-lyase (L-3,4-dihydroxybutan-2-one 4-phosphate-forming), EC 4.1.99.12
   D-Ribulose5-phosphate => Formate + H+ + 3-4-dihydroxy-2-butanone4-phosphate  (cytosol)
   Genes: GOBS_RS15855 and GOBS_RS15205

2. 5-amino-6-(D-ribitylamino)uracil butanedionetransferase, EC 2.5.1.78
   4--1-D-Ribitylamino-5-aminouracil + 3-4-dihydroxy-2-butanone4-phosphate <=> 2 H2O + Phosphate + H+ + 6-7-Dimethyl-8--1-D-ribityllumazine  (cytosol)
   Genes: GOBS_RS15200

3. 6,7-Dimethyl-8-(1-D-ribityl)lumazine:6,7-dimethyl-8-(1-D-ribityl)lumazine 2,3-butanediyltransferase, EC 2.5.1.9
   H+ + 2 6-7-Dimethyl-8--1-D-ribityllumazine => Riboflavin + 4--1-D-Ribitylamino-5-aminouracil  (cytosol)
   Genes: GOBS_RS15210

4. ATP:riboflavin 5'-phosphotransferase, EC 2.7.1.26
   ATP + Riboflavin <=> ADP + FMN + H+  (cytosol)
   Genes: GOBS_RS19290

5. ATP:FMN adenylyltransferase, EC 2.7.7.2
   ATP + FMN => PPi + FAD  (cytosol)
   Genes: GOBS_RS19290

6. GTP 7,8-8,9-dihydrolase (diphosphate-forming), EC 3.5.4.25
   3 H2O + GTP => PPi + Formate + 3 H+ + 2,5-Diamino-6-(5'-phosphoribosylamino)-4-pyrimidineone  (cytosol)
   Genes: GOBS_RS15855 and GOBS_RS15205

7. 2,5-Diamino-6-hydroxy-4-(5-phosphoribosylamino)-pyrimidine 2-aminohydrolase, EC 3.5.4.26
   H2O + H+ + 2,5-Diamino-6-(5'-phosphoribosylamino)-4-pyrimidineone => NH3 + 5-Amino-6--5-phosphoribosylaminouracil  (cytosol)
   Genes: GOBS_RS15215

8. 5-amino-6-(5-phosphoribitylamino)uracil:NADP+ 1'-oxidoreductase, EC 1.1.1.193
   NADP + 5-Amino-6--5-phosphoribitylaminouracil <=> NADPH + H+ + 5-Amino-6--5-phosphoribosylaminouracil  (cytosol)
   Genes: GOBS_RS15215

9. pyrimidine phosphatase, EC 3.1.3.-, 3.1.3.104
   H2O + 5-Amino-6--5-phosphoribitylaminouracil => Phosphate + 4--1-D-Ribitylamino-5-aminouracil  (cytosol)

Subsystem: Riboflavin metabolism